# Aminoacyl-tRNA biosynthesis - Helicobacter pylori oki898
KEGG pathway hpyj00970
Organism: Helicobacter pylori oki898 (Prokaryotes > Bacteria > Campylobacterota > Helicobacter)
Derived from the reference map by orthology, which does not show that the pathway is active here.
Only part of this genome's gene assignments is listed here.
Class: Genetic Information Processing > Translation

[Reactions]
- L-Tyrosine => L-Tyrosyl-tRNA(Tyr). ATP + L-Tyrosine + tRNA(Tyr) <=> AMP + Diphosphate + L-Tyrosyl-tRNA(Tyr) (R02918, EC 6.1.1.1). Catalysed by tyrosyl-tRNA synthetase: HPOKI898_03165.
- L-Alanine => L-Alanyl-tRNA. ATP + L-Alanine + tRNA(Ala) <=> AMP + Diphosphate + L-Alanyl-tRNA (R03038, EC 6.1.1.7). Catalysed by alanyl-tRNA synthetase: HPOKI898_06585.
- L-Arginine => L-Arginyl-tRNA(Arg). ATP + L-Arginine + tRNA(Arg) <=> AMP + Diphosphate + L-Arginyl-tRNA(Arg) (R03646, EC 6.1.1.19). Catalysed by arginyl-tRNA synthetase: HPOKI898_01900.
- L-Asparaginyl-tRNA(Asn) => L-Aspartyl-tRNA(Asn). L-Asparaginyl-tRNA(Asn) + L-Glutamate + Orthophosphate + ADP <=> L-Aspartyl-tRNA(Asn) + L-Glutamine + ATP + H2O (R04212, EC 6.3.5.6). Catalysed by aspartyl-tRNA(Asn)/glutamyl-tRNA(Gln) amidotransferase subunit A: gatA (HPOKI898_02880); aspartyl-tRNA(Asn)/glutamyl-tRNA(Gln) amidotransferase subunit B: gatB (HPOKI898_03720); aspartyl-tRNA(Asn)/glutamyl-tRNA(Gln) amidotransferase subunit C: HPOKI898_05105.
- L-Cysteine => L-Cysteinyl-tRNA(Cys). ATP + L-Cysteine + tRNA(Cys) <=> AMP + Diphosphate + L-Cysteinyl-tRNA(Cys) (R03650, EC 6.1.1.16). Catalysed by cysteinyl-tRNA synthetase: HPOKI898_04625.
- Glutaminyl-tRNA => L-Glutamyl-tRNA(Gln). Glutaminyl-tRNA + L-Glutamate + Orthophosphate + ADP <=> L-Glutamyl-tRNA(Gln) + L-Glutamine + ATP + H2O (R03905, EC 6.3.5.7). Catalysed by aspartyl-tRNA(Asn)/glutamyl-tRNA(Gln) amidotransferase subunit A: gatA; aspartyl-tRNA(Asn)/glutamyl-tRNA(Gln) amidotransferase subunit B: gatB; aspartyl-tRNA(Asn)/glutamyl-tRNA(Gln) amidotransferase subunit C: HPOKI898_05105.
- Glycine => Glycyl-tRNA(Gly). ATP + Glycine + tRNA(Gly) <=> AMP + Diphosphate + Glycyl-tRNA(Gly) (R03654, EC 6.1.1.14). Catalysed by glycyl-tRNA synthetase alpha chain: HPOKI898_05040; glycyl-tRNA synthetase beta chain: HPOKI898_05090.
- L-Histidine => L-Histidyl-tRNA(His). ATP + L-Histidine + tRNA(His) <=> AMP + Diphosphate + L-Histidyl-tRNA(His) (R03655, EC 6.1.1.21). Catalysed by histidyl-tRNA synthetase: HPOKI898_06280.
- L-Isoleucine => L-Isoleucyl-tRNA(Ile). ATP + L-Isoleucine + tRNA(Ile) <=> AMP + Diphosphate + L-Isoleucyl-tRNA(Ile) (R03656, EC 6.1.1.5). Catalysed by isoleucyl-tRNA synthetase: HPOKI898_07175.
- L-Leucine => L-Leucyl-tRNA. ATP + L-Leucine + tRNA(Leu) <=> AMP + Diphosphate + L-Leucyl-tRNA (R03657, EC 6.1.1.4). Catalysed by leucyl-tRNA synthetase: HPOKI898_07940.
- L-Lysine => L-Lysyl-tRNA. ATP + L-Lysine + tRNA(Lys) <=> AMP + Diphosphate + L-Lysyl-tRNA (R03658, EC 6.1.1.6). Catalysed by lysyl-tRNA synthetase, class II: HPOKI898_01225.
- L-Methionine => L-Methionyl-tRNA. ATP + L-Methionine + tRNA(Met) <=> AMP + Diphosphate + L-Methionyl-tRNA (R03659, EC 6.1.1.10). Catalysed by methionyl-tRNA synthetase: HPOKI898_05450.
- L-Methionyl-tRNA + 10-Formyltetrahydrofolate <=> Tetrahydrofolate + N-Formylmethionyl-tRNA (R03940, EC 2.1.2.9). Catalysed by methionyl-tRNA formyltransferase: HPOKI898_06015.
- L-Phenylalanine => L-Phenylalanyl-tRNA(Phe). ATP + L-Phenylalanine + tRNA(Phe) <=> AMP + Diphosphate + L-Phenylalanyl-tRNA(Phe) (R03660, EC 6.1.1.20). Catalysed by phenylalanyl-tRNA synthetase alpha chain: HPOKI898_05530; phenylalanyl-tRNA synthetase beta chain: HPOKI898_05535.
- L-Proline => L-Prolyl-tRNA(Pro). ATP + L-Proline + tRNA(Pro) <=> AMP + Diphosphate + L-Prolyl-tRNA(Pro) (R03661, EC 6.1.1.15). Catalysed by prolyl-tRNA synthetase: HPOKI898_01495.
- L-Serine => L-Seryl-tRNA(Ser). ATP + L-Serine + tRNA(Ser) <=> AMP + Diphosphate + L-Seryl-tRNA(Ser) (R03662, EC 6.1.1.11). Catalysed by seryl-tRNA synthetase: HPOKI898_07495.
- L-Threonine => L-Threonyl-tRNA(Thr). ATP + L-Threonine + tRNA(Thr) <=> AMP + Diphosphate + L-Threonyl-tRNA(Thr) (R03663, EC 6.1.1.3). Catalysed by threonyl-tRNA synthetase: HPOKI898_00915.
- L-Tryptophan => L-Tryptophanyl-tRNA(Trp). ATP + L-Tryptophan + tRNA(Trp) <=> AMP + Diphosphate + L-Tryptophanyl-tRNA(Trp) (R03664, EC 6.1.1.2). Catalysed by tryptophanyl-tRNA synthetase: HPOKI898_06660.
- L-Valine => L-Valyl-tRNA(Val). ATP + L-Valine + tRNA(Val) <=> AMP + Diphosphate + L-Valyl-tRNA(Val) (R03665, EC 6.1.1.9). Catalysed by valyl-tRNA synthetase: HPOKI898_06080.
- L-Aspartate => L-Aspartyl-tRNA(Asp). tRNA(Asp) + L-Aspartate + ATP <=> L-Aspartyl-tRNA(Asp) + Diphosphate + AMP (R05577, EC 6.1.1.12). Catalysed by aspartyl-tRNA synthetase: HPOKI898_03930.
- L-Glutamate => L-Glutamyl-tRNA(Glu). tRNA(Glu) + L-Glutamate + ATP <=> L-Glutamyl-tRNA(Glu) + Diphosphate + AMP (R05578, EC 6.1.1.17). Catalysed by glutamyl-tRNA synthetase: HPOKI898_02575, HPOKI898_03795.
- L-Serine => L-Seryl-tRNA(Sec). ATP + L-Serine + tRNA(Sec) <=> AMP + Diphosphate + L-Seryl-tRNA(Sec) (R08218, EC 6.1.1.11). Catalysed by seryl-tRNA synthetase: HPOKI898_07495.
- L-Seryl-tRNA(Sec) => L-Selenocysteinyl-tRNA(Sec). L-Seryl-tRNA(Sec) + Selenophosphoric acid <=> L-Selenocysteinyl-tRNA(Sec) + Orthophosphate (R08219, EC 2.9.1.1). Catalysed by L-seryl-tRNA(Ser) seleniumtransferase: HPOKI898_07665.

[Other genes on the map]
- HPOKI898_05475: tRNA-Arg [K14219]
- HPOKI898_06355: tRNA-Trp [K14235]
- HPOKI898_06380: tRNA-Tyr [K14236]
